# Fatty acid metabolism - Pyrolobus fumarii
KEGG pathway pfm01212
Organism: Pyrolobus fumarii (Prokaryotes > Archaea > Thermoproteota > Pyrolobus)
The steps and any description are KEGG's general ones. This genome's genes are matched to them by orthology.
Class: Pathway map

[Reactions]
- Acetoacetyl-[acp] => (3R)-3-Hydroxybutanoyl-[acyl-carrier protein]. (3R)-3-Hydroxybutanoyl-[acyl-carrier protein] + NADP+ <=> Acetoacetyl-[acp] + NADPH + H+ (R04533, EC 1.1.1.100). Catalysed by 3-oxoacyl-[acyl-carrier protein] reductase: Pyrfu_0068, Pyrfu_1121.
- 3-Oxohexanoyl-[acp] => (3R)-3-Hydroxyhexanoyl-[acyl-carrier protein]. (3R)-3-Hydroxyhexanoyl-[acyl-carrier protein] + NADP+ <=> 3-Oxohexanoyl-[acp] + NADPH + H+ (R04953, EC 1.1.1.100). Catalysed by 3-oxoacyl-[acyl-carrier protein] reductase: Pyrfu_0068, Pyrfu_1121.
- 3-Oxooctanoyl-[acp] => (3R)-3-Hydroxyoctanoyl-[acyl-carrier protein]. (3R)-3-Hydroxyoctanoyl-[acyl-carrier protein] + NADP+ <=> 3-Oxooctanoyl-[acp] + NADPH + H+ (R04536, EC 1.1.1.100). Catalysed by 3-oxoacyl-[acyl-carrier protein] reductase: Pyrfu_0068, Pyrfu_1121.
- 3-Oxodecanoyl-[acp] => (3R)-3-Hydroxydecanoyl-[acyl-carrier protein]. (3R)-3-Hydroxydecanoyl-[acyl-carrier protein] + NADP+ <=> 3-Oxodecanoyl-[acp] + NADPH (R04534, EC 1.1.1.100). Catalysed by 3-oxoacyl-[acyl-carrier protein] reductase: Pyrfu_0068, Pyrfu_1121.
- 3-Oxododecanoyl-[acp] => (3R)-3-Hydroxydodecanoyl-[acyl-carrier protein]. (3R)-3-Hydroxydodecanoyl-[acyl-carrier protein] + NADP+ <=> 3-Oxododecanoyl-[acp] + NADPH + H+ (R04964, EC 1.1.1.100). Catalysed by 3-oxoacyl-[acyl-carrier protein] reductase: Pyrfu_0068, Pyrfu_1121.
- 3-Oxotetradecanoyl-[acp] => (3R)-3-Hydroxytetradecanoyl-[acyl-carrier protein]. (3R)-3-Hydroxytetradecanoyl-[acyl-carrier protein] + NADP+ <=> 3-Oxotetradecanoyl-[acp] + NADPH + H+ (R04566, EC 1.1.1.100). Catalysed by 3-oxoacyl-[acyl-carrier protein] reductase: Pyrfu_0068, Pyrfu_1121.
- 3-Oxohexadecanoyl-[acp] => (3R)-3-Hydroxypalmitoyl-[acyl-carrier protein]. (3R)-3-Hydroxypalmitoyl-[acyl-carrier protein] + NADP+ <=> 3-Oxohexadecanoyl-[acp] + NADPH + H+ (R04543, EC 1.1.1.100). Catalysed by 3-oxoacyl-[acyl-carrier protein] reductase: Pyrfu_0068, Pyrfu_1121.
- 3-Oxohexanoyl-CoA <=> Butanoyl-CoA + Acetyl-CoA. Acetyl-CoA + Butanoyl-CoA <=> CoA + 3-Oxohexanoyl-CoA (R01177, EC 2.3.1.9). Catalysed by acetyl-CoA C-acetyltransferase: Pyrfu_0766, Pyrfu_1356.
- Acetoacetyl-CoA <=> Acetyl-CoA. 2 Acetyl-CoA <=> CoA + Acetoacetyl-CoA (R00238, EC 2.3.1.9). Catalysed by acetyl-CoA C-acetyltransferase: Pyrfu_0766, Pyrfu_1356.
- Hexadecanoic acid => Palmitoyl-CoA. ATP + Hexadecanoic acid + CoA <=> AMP + Palmitoyl-CoA + Diphosphate (R01280, EC 6.2.1.3). Catalysed by long-chain-fatty-acid---CoA ligase: Pyrfu_0810.
- 3-Oxostearoyl-[acp] => (3R)-3-Hydroxyoctadecanoyl-[acyl-carrier protein]. 3-Oxostearoyl-[acp] + NADPH + H+ <=> (3R)-3-Hydroxyoctadecanoyl-[acyl-carrier protein] + NADP+ (R07763, EC 1.1.1.100). Catalysed by 3-oxoacyl-[acyl-carrier protein] reductase: Pyrfu_0068, Pyrfu_1121.

[Modules complete in this genome]
- beta-Oxidation, acyl-CoA synthesis (M00086)
